# Quorum sensing - Listeria monocytogenes EGD-e (serotype 1/2a)
KEGG pathway lmo02024
Organism: Listeria monocytogenes EGD-e (serotype 1/2a) (Prokaryotes > Bacteria > Bacilli > Listeria)
Projected from a reference pathway through KEGG orthologs, so not all of it need apply to this organism.
Class: Cellular Processes > Cellular community - prokaryotes

Interactions and regulation (reference wiring, genes placed by orthology):
- lmo0050 [agrC] activates lmo0051 [agrA] by phosphorylation.
- lmo0051 [agrA] induces expression of lmo0051 [agrA], lmo0050 [agrC] and lmo0048 [agrB].
- lmo1288 [luxS] is linked to R-THMF (relation type not given).
- lmo0048 [agrB] is linked to lmo0050 [agrC] via GBAP.

Genes:
- lmo1288: S-ribosylhomocysteinase [K07173; EC 4.4.1.21]
- lmo1295: host factor-1 protein [K03666]
- trpE (lmo1633): anthranilate synthase subunit alpha [K01657; EC 4.1.3.27]
- trpG (lmo1632): anthranilate synthase subunit beta [K01658; EC 4.1.3.27]
- lmo2678: XRE family transcriptional regulator [K07667]
- lmo2363: glutamate decarboxylase [K01580; EC 4.1.1.15]
- lmo2434: glutamate decarboxylase [K01580; EC 4.1.1.15]
- lmo0447: glutamate decarboxylase [K01580; EC 4.1.1.15]
- lmo2362: amino acid antiporter [K20265]
- lmo0037: amino acid transporter [K20265]
- lmo0448: amino acid antiporter [K20265]
- lmo1211: hypothetical protein [K09936]
- lmo1210: hypothetical protein [K09936]
- lmo0048: sensor histidine kinase AgrB [K07813]
- lmo0050: histidine kinase [K07706; EC 2.7.13.3]
- lmo0051: response regulator [K07707]
- hly (lmo0202): listeriolysin O precursor [K11031]
- lmo2196: hypothetical protein [K15580]
- lmo2195: peptide ABC transporter permease [K15581]
- lmo2194: peptide ABC transporter permease [K15582]
- lmo2193: peptide ABC transporter ATP-binding protein [K15583]
- lmo2192: peptide ABC transporter ATP-binding protein [K10823]
- lmo2569: peptide ABC transporter substrate-binding protein [K02035]
- lmo0135: peptide ABC transporter substrate-binding protein [K02035]
- lmo0152: peptide ABC transporter substrate-binding protein [K02035]
- lmo0136: peptide ABC transporter permease [K02033]
- lmo0137: peptide ABC transporter permease [K02034]
- lmo0269: transporter [K02034]
- lmo0539: tagatose 1,6-diphosphate aldolase [K01635; EC 4.1.2.40]
- lmo2854: sporulation protein SpoJ [K03217]
- lmo1379: sporulation protein SpoJ [K03217]
- comK' (lmo2270): competence protein ComK [K02250]
- lmo1527: preprotein translocase SecDF [K12257]
- secE (lmo0245): preprotein translocase subunit SecE [K03073]
- secG (lmo2451): preprotein translocase subunit SecG [K03075]
- secY (lmo2612): preprotein translocase subunit SecY [K03076]
- lmo1529: hypothetical protein [K03210]
- secA (lmo2510): preprotein translocase subunit SecA [K03070; EC 7.4.2.8]
- azi (lmo0583): preprotein translocase subunit SecA [K03070; EC 7.4.2.8]
- lmo1803: cell division protein FtsY [K03110]
- ffh (lmo1801): signal recognition particle protein Ffh [K03106; EC 3.6.5.4]
- lmo2515: two-component response regulator DegU [K07692]
- plcB (lmo0205): phospholipase C [K01114; EC 3.1.4.3]
